Klebsiella_pneumoniae_subsp._pneumoniae_HS11286_Metacyc (JunGeng/Microbiota-D3): L-arginine biosynthesis III (via N-acetyl-L-citrulline)
Organism: Klebsiella pneumoniae subsp. pneumoniae HS11286
7 reactions and 11 genes.

1. arginosuccinate synthetase;argininosuccinate synthase (ARGSUCCINSYN-RXN), EC 6.3.4.5
   ATP + L-aspartate + L-citrulline → AMP + L-arginino-succinate + diphosphate + H+  (system)
   Genes: KPHS_47190 [YP_005229019.1]

2. argininosuccinate lyase;argininosuccinase (ARGSUCCINLYA-RXN), EC 4.3.2.1
   L-arginino-succinate ⇌ L-arginine + fumarate  (system)
   Genes: KPHS_01020 [YP_005224402.1]

3. acetylornithine aminotransferase;acetylornithine transaminase;N-acetylornithine aminotransferase (ACETYLORNTRANSAM-RXN), EC 2.6.1.11
   2-oxoglutarate + N-acetyl-L-ornithine ⇌ N-acetyl-L-glutamate 5-semialdehyde + L-glutamate  (system)
   Genes: KPHS_09810 [YP_005225281.1] or KPHS_21180 [YP_005226418.1] or KPHS_23950 [YP_005226695.1] or KPHS_48960 [YP_005229196.1]

4. N-acetyl-gamma-glutamyl-phosphate reductase;N-acetylglutamylphosphate reductase (N-ACETYLGLUTPREDUCT-RXN), EC 1.2.1.38
   N-acetyl-L-glutamate 5-semialdehyde + NADP+ + phosphate ⇌ N-acetylglutamyl-phosphate + NADPH + H+  (system)
   Genes: KPHS_01000 [YP_005224400.1]

5. acetylglutamate kinase (ACETYLGLUTKIN-RXN), EC 2.7.2.8
   N-acetyl-L-glutamate + ATP ⇌ ADP + N-acetylglutamyl-phosphate  (system)
   Genes: KPHS_01010 [YP_005224401.1]

6. acetylglutamate synthase;N-acetylglutamate synthase;L-glutamate N-acetyltransferase (N-ACETYLTRANSFER-RXN), EC 2.3.1.1
   acetyl-CoA + L-glutamate ⇌ N-acetyl-L-glutamate + CoA + H+  (system)
   Genes: KPHS_42890 [YP_005228589.1]

7. carbamoyl phosphate synthase;carbamoyl-phosphate synthetase;carbamoyl phosphate synthetase;glutamine-dependent carbamoyl-phosphate synthase;carbamoyl-phosphate synthase (glutamine-hydrolysing) (CARBPSYN-RXN), EC 6.3.5.5
   2 ATP + L-glutamine + hydrogencarbonate + H2O → 2 ADP + carbamoyl phosphate + L-glutamate + 2 H+ + phosphate  (system)
   Genes: KPHS_07520 [YP_005225052.1] or KPHS_07530 [YP_005225053.1]